FNEB6-bin-3_model_KBase_model (celawson87/reverseEcology): Lysine biosynthesis
Organism: an organism or community that the file does not name
5 reactions and 4 genes.
The model file names no subsystems; reactions are grouped by the subsystem or pathway that their identifiers have in BiGG, VMH, KEGG or MetaCyc, so a group may be only a fragment of its pathway.

- LL-2,6-Diaminopimelate ⇌ meso-2,6-Diaminopimelate in the cytosol_0. LL-2,6-Diaminoheptanedioate 2-epimerase (EC 5.1.1.7), encoded by FNEB6-bin-3.genome.CDS.2621.
- ATP + meso-2,6-Diaminopimelate + UDP-N-acetylmuramoyl-L-alanyl-D-glutamate → ADP + Phosphate + H+ + UDP-N-acetylmuramoyl-L-alanyl-D-gamma-glutamyl-meso-2-6-diaminopimelate in the cytosol_0. UDP N acetylmuramoyl L alanyl D glutamate L meso 2 6 diaminoheptanedioate gamma ligase ADP forming (EC 6.3.2.13), encoded by FNEB6-bin-3.genome.CDS.2365.
- H+ + meso-2,6-Diaminopimelate → CO2 + L-Lysine in the cytosol_0. meso 2 6 diaminoheptanedioate carboxy lyase L lysine forming (EC 4.1.1.20), encoded by FNEB6-bin-3.genome.CDS.1451.
- L-2-Amino-6-oxopimelate → H2O + H+ + tetrahydrodipicolinate in the cytosol_0. rxn03012 (EC 3.5.99.-), encoded by unknown gene.
- CoA + N-Succinyl-L-2-amino-6-oxopimelate → H2O + Succinyl-CoA + tetrahydrodipicolinate in the cytosol_0. Succinyl CoA 2 3 4 5 tetrahydropyridine 2 6 dicarboxylate N succinyltransferase (EC 2.3.1.117), encoded by ((FNEB6-bin-3.genome.CDS.1551)) or ((FNEB6-bin-3.genome.CDS.1551)).